892_or_mb1_mdr_rdr_dp_mb2_lib_bz_fix (JorgeAEP/JorgeEspejel_MasterThesis): NAD Metabolism
Organism: an organism or community that the file does not name
5 reactions and 6 genes.
The model file names no subsystems; reactions are grouped by the subsystem or pathway that their identifiers have in BiGG, VMH, KEGG or MetaCyc, so a group may be only a fragment of its pathway.

reaction | equation | compartment | EC | gene rule | PMID
Deamino-NAD+ nucleotidohydrolase | Deamino-NAD+ + H2O -> AMP + 2 H+ + Nicotinate D-ribonucleotide | cytosol | 3.6.1.22, 3.6.1.9 | OIDAAP_02628 or OIDAAP_06374 | -
5'-nucleotidase | H2O + Nicotinate D-ribonucleotide -> Nicotinate D-ribonucleoside + Phosphate | cytosol | 3.1.3.-, 3.1.3.5 | OIDAAP_04399 | -
Nicotinate-mononucleotide adenylyltransferase | ATP + Deamino-NAD+ + L-Glutamine + H2O -> AMP + L-Glutamate + H+ + Nicotinamide adenine dinucleotide + Diphosphate | cytosol | 6.3.5.1 | OIDAAP_01989 or OIDAAP_04159 | -
Nicotinamide ribonucleotide phosphohydrolase | H2O + NMN -> Phosphate + N Ribosylnicotinamide | cytosol | 3.1.3.-, 3.1.3.5 | OIDAAP_04399 | -
Purine nucleoside phosphorylase | Phosphate + N Ribosylnicotinamide <-> H+ + Nicotinamide + Alpha-D-Ribose 1-phosphate | cytosol | 2.4.2.1 | OIDAAP_03080 | -

Genes: OIDAAP_02628, OIDAAP_06374, OIDAAP_01989, OIDAAP_04159, OIDAAP_04399, OIDAAP_03080